Bacteria_sp_5 (MetabioinfomicsLab/Sanguineti_2025_code): map01120
Organism: an organism or community that the file does not name
117 reactions and 53 genes.

1. 5-aminolevulinate hydro-lyase (adding 5-aminolevulinate and cyclizing; porphobilinogen-forming), EC 4.2.1.24
   2 5-Aminolevulinate → 2 H2O + H+ + Porphobilinogen  (cytosol)
   Genes: mca_mca_bin_89263_contig_16327_367_1269

2. porphobilinogen:(4-[2-carboxyethyl]-3-[carboxymethyl]pyrrol-2-yl)methyltransferase (hydrolysing), EC 2.5.1.61, 4.3.1.8
   H2O + 4 Porphobilinogen → 4 NH3 + Hydroxymethylbilane  (cytosol)
   Genes: mca_mca_bin_89263_contig_140853_1363_2277

3. Pyruvaldehyde:NAD+ oxidoreductase, EC 1.2.1.22
   H2O + NAD + 2-Oxopropanal → 2 H+ + Pyruvate + NADH  (cytosol)
   Genes: mca_mca_bin_89263_contig_118634_1322_3

4. pyruvate:thiamin diphosphate acetaldehydetransferase (decarboxylating), EC 1.2.4.1
   H+ + Pyruvate + TPP → CO2 + 2-Hydroxyethyl-ThPP  (cytosol)
   Genes: mca_mca_bin_89263_contig_126434_1730_777

5. 2-(alpha-Hydroxyethyl)thiamine diphosphate:lipoamide, EC 1.2.4.1
   2-Hydroxyethyl-ThPP + Lipoamide ⇌ TPP + S-Acetyldihydrolipoamide  (cytosol)
   Genes: mca_mca_bin_89263_contig_126434_1730_777

6. pyruvate:NAD+ 2-oxidoreductase (CoA-acetylating), EC 1.2.4.1
   Pyruvate + NAD + CoA → CO2 + NADH + Acetyl-CoA  (cytosol)
   Genes: mca_mca_bin_89263_contig_126434_1730_777

7. acetaldehyde:NAD+ oxidoreductase (CoA-acetylating), EC 1.2.1.10
   NAD + CoA + Acetaldehyde ⇌ H+ + NADH + Acetyl-CoA  (cytosol)
   Genes: mca_mca_bin_89263_contig_138006_435_1856

8. acetyl-CoA:phosphate acetyltransferase, EC 2.3.1.8
   Phosphate + Acetyl-CoA ⇌ CoA + Acetylphosphate  (cytosol)
   Genes: mca_mca_bin_89263_contig_92756_328_1317

9. ATP:acetate phosphotransferase, EC 2.7.2.1
   ATP + Acetate ⇌ ADP + Acetylphosphate  (cytosol)
   Genes: mca_mca_bin_89263_contig_45777_1772_603 or mca_mca_bin_89263_contig_92756_1398_2390

10. Butanoyl-CoA:acetate CoA-transferase, EC 2.8.3.8
   Acetate + Butyryl-CoA ⇌ Acetyl-CoA + Butyrate  (cytosol)
   Genes: mca_mca_bin_89263_contig_149586_456_1553

11. Acetoacetyl-CoA:acetate CoA-transferase, EC 2.8.3.8
   Acetate + Acetoacetyl-CoA ⇌ Acetyl-CoA + Acetoacetate  (cytosol)
   Genes: mca_mca_bin_89263_contig_149586_456_1553

12. pyruvate ferredoxin oxidoreductase, EC 1.2.7.1, 1.2.7.2
   H+ + CO2 + Acetyl-CoA + 2 Reducedferredoxin ⇌ Pyruvate + CoA + 2 Oxidizedferredoxin  (cytosol)
   Genes: mca_mca_bin_89263_contig_136503_1216_2

13. 2-dehydro-3-deoxy-D-galactonate-6-phosphate D-glyceraldehyde-3-phosphate-lyase (pyruvate-forming), EC 4.1.2.14
   2-Dehydro-3-deoxy-D-galactonate 6-phosphate ⇌ Pyruvate + Glyceraldehyde3-phosphate  (cytosol)
   Genes: mca_mca_bin_89263_contig_114312_2_949 or mca_mca_bin_89263_contig_116755_739_1896

14. pyruvate:[dihydrolipoyllysine-residue acetyltransferase]-lipoyllysine 2-oxidoreductase (decarboxylating, acceptor-acetylating), EC 1.2.4.1
   H+ + Pyruvate + Lipoamide → CO2 + S-Acetyldihydrolipoamide  (cytosol)
   Genes: mca_mca_bin_89263_contig_126434_1730_777

15. L-Aspartate-4-semialdehyde hydro-lyase (adding pyruvate and cyclizing), EC 4.2.1.52, 4.3.3.7
   Pyruvate + L-Aspartate4-semialdehyde → H2O + H+ + (2S,4S)-4-Hydroxy-2,3,4,5-tetrahydrodipicolinate  (cytosol)
   Genes: mca_mca_bin_89263_contig_162243_707_1606 or mca_mca_bin_89263_contig_22688_2354_1479

16. 2,3,4,5-Tetrahydrodipicolinate:NAD+ oxidoreductase, EC 1.3.1.26, 1.17.1.8
   H+ + NADH + (2S,4S)-4-Hydroxy-2,3,4,5-tetrahydrodipicolinate → H2O + NAD + tetrahydrodipicolinate  (cytosol)
   Genes: mca_mca_bin_89263_contig_34588_1963_1070

17. 2,3,4,5-Tetrahydrodipicolinate:NADP+ oxidoreductase, EC 1.3.1.26, 1.17.1.8
   H+ + NADPH + (2S,4S)-4-Hydroxy-2,3,4,5-tetrahydrodipicolinate → H2O + NADP + tetrahydrodipicolinate  (cytosol)
   Genes: mca_mca_bin_89263_contig_34588_1963_1070

18. 2-dehydro-3-deoxy-D-gluconate-6-phosphate D-glyceraldehyde-3-phosphate-lyase, EC 4.1.2.14
   2-Keto-3-deoxy-6-phosphogluconate ⇌ Pyruvate + Glyceraldehyde3-phosphate  (cytosol)
   Genes: mca_mca_bin_89263_contig_114312_2_949

19. PDH2, EC 1.2.7.1, 1.2.7.2
   2 H+ + Pyruvate + CoA + FMN → CO2 + Acetyl-CoA + FMNH2  (cytosol)
   Genes: mca_mca_bin_89263_contig_136503_1216_2

20. 3-hydroxy-5-oxohexanoyl-CoA:acetate CoA-transferase, EC 2.8.3.8
   H+ + Acetyl-CoA + 3-Hydroxy-5-oxohexanoate ⇌ Acetate + 3-Hydroxy-5-oxohexanoyl-CoA  (cytosol)
   Genes: mca_mca_bin_89263_contig_149586_456_1553

21. Acyl-CoA:acetate CoA-transferase, EC 2.8.3.8
   Acetate + Acyl-CoA → H+ + Acetyl-CoA + Alkanate  (cytosol)
   Genes: mca_mca_bin_89263_contig_149586_456_1553

22. Acetyl-CoA:hexanoate-CoA transferase, EC 2.8.3.8
   Acetyl-CoA + Hexanoate ⇌ Acetate + Hexanoyl-CoA  (cytosol)
   Genes: mca_mca_bin_89263_contig_149586_456_1553

23. D-4-Hydroxy-2-oxoglutarate glyoxylate-lyase, EC 4.1.2.14
   (2R)-2-hydroxy-4-oxopentanedioate ⇌ Pyruvate + Glyoxalate  (cytosol)
   Genes: mca_mca_bin_89263_contig_114312_2_949

24. D-glyceraldehyde-3-phosphate aldose-ketose-isomerase, EC 5.3.1.1
   Glyceraldehyde3-phosphate ⇌ Glycerone-phosphate  (cytosol)
   Genes: mca_mca_bin_89263_contig_71911_12_755

25. D-fructose-1,6-bisphosphate D-glyceraldehyde-3-phosphate-lyase (glycerone-phosphate-forming), EC 4.1.2.13, 4.1.2.7
   D-fructose-1,6-bisphosphate ⇌ Glyceraldehyde3-phosphate + Glycerone-phosphate  (cytosol)
   Genes: mca_mca_bin_89263_contig_86435_468_1517

26. Sedoheptulose 1,7-bisphosphate D-glyceraldehyde-3-phosphate-lyase, EC 4.1.2.13, 4.1.2.7
   Sedoheptulose 1,7-bisphosphate ⇌ Glycerone-phosphate + D-Erythrose4-phosphate  (cytosol)
   Genes: mca_mca_bin_89263_contig_86435_468_1517

27. D-Fructose 1-phosphate D-glyceraldehyde-3-phosphate-lyase, EC 4.1.2.13, 4.1.2.7
   D-fructose-1-phosphate ⇌ Glycerone-phosphate + D-Glyceraldehyde  (cytosol)
   Genes: mca_mca_bin_89263_contig_86435_468_1517

28. beta-D-fructose-1,6-bisphosphate D-glyceraldehyde-3-phosphate-lyase (glycerone-phosphate-forming), EC 4.1.2.13, 4.1.2.7
   1,6-di-O-phosphonato-beta-D-fructofuranose ⇌ Glyceraldehyde3-phosphate + Glycerone-phosphate  (cytosol)
   Genes: mca_mca_bin_89263_contig_86435_468_1517

29. 2-oxobutanoate:ferredoxin 2-oxidoreductase (CoA-propionylating), EC 1.2.7.1, 1.2.7.2
   CoA + 2-Oxobutyrate + 2 Oxidizedferredoxin → H+ + CO2 + 2 Reducedferredoxin + Propionyl-CoA  (cytosol)
   Genes: mca_mca_bin_89263_contig_136503_1216_2 and mca_mca_bin_89263_contig_138312_1075_2877

30. Formylmethanofuran:(acceptor) oxidoreductase, EC 1.2.99.5
   H+ + CO2 + 2 Reducedferredoxin + Methanofuran → H2O + 2 Oxidizedferredoxin + Formylmethanofuran  (cytosol)
   Genes: mca_mca_bin_89263_contig_126909_3131_2406

31. 2-oxoglutarate synthase, EC 1.2.7.3, 1.2.7.9
   H+ + CO2 + 2 Reducedferredoxin + Succinyl-CoA ⇌ CoA + 2-Oxoglutarate + 2 Oxidizedferredoxin  (cytosol)
   Genes: (mca_mca_bin_89263_contig_138312_1075_2877 or mca_mca_bin_89263_contig_138312_1069_2892) and mca_mca_bin_89263_contig_138312_2950_3948

32. 2,5-dioxopentanoate:NADP+ 5-oxidoreductase, EC 1.2.1.26
   H2O + NADP + 2,5-Dioxopentanoate ⇌ 2 H+ + NADPH + 2-Oxoglutarate  (cytosol)
   Genes: mca_mca_bin_89263_contig_118634_1313_3

33. N-Succinyl-L-2,6-diaminoheptanedioate:2-oxoglutarate amino-transferase, EC 2.6.1.17
   2-Oxoglutarate + N-Succinyl-L-2,6-diaminopimelate ⇌ L-Glutamate + N-Succinyl-L-2-amino-6-oxopimelate  (cytosol)
   Genes: mca_mca_bin_89263_contig_106912_1965_901

34. L-Glutamate:ammonia ligase (ADP-forming), EC 6.3.1.2
   NH3 + ATP + L-Glutamate → Phosphate + H+ + ADP + L-Glutamine  (cytosol)
   Genes: mca_mca_bin_89263_contig_84514_591_4

35. L-Glutamate:tRNA(Glu) ligase (AMP-forming), EC 6.1.1.17
   ATP + L-Glutamate + tRNA-Glu → PPi + H+ + AMP + L-Glutamyl-tRNA-Glu  (cytosol)
   Genes: mca_mca_bin_89263_contig_165802_1880_453

36. Acetamide amidohydrolase, EC 3.5.1.4
   H2O + Acetamide → NH3 + Acetate  (cytosol)
   Genes: mca_mca_bin_89263_contig_106256_1948_1214

37. (S)-malate:NAD+ oxidoreductase, EC 1.1.1.37
   NAD + L-Malate ⇌ H+ + NADH + Oxaloacetate  (cytosol)
   Genes: mca_mca_bin_89263_contig_106570_1203_2141 or mca_mca_bin_89263_contig_47226_963_1

38. meso-2,6-diaminoheptanedioate carboxy-lyase (L-lysine-forming), EC 4.1.1.20
   H+ + meso-2,6-Diaminopimelate → CO2 + L-Lysine  (cytosol)
   Genes: mca_mca_bin_89263_contig_3745_904_2127

39. (S)-ureidoglycolate amidohydrolase (decarboxylating), EC 3.5.3.19, 3.5.1.116
   H2O + 2 H+ + Ureidoglycolate → CO2 + 2 NH3 + Glyoxalate  (cytosol)
   Genes: mca_mca_bin_89263_contig_10679_759_1595

40. 2-phospho-D-glycerate hydro-lyase (phosphoenolpyruvate-forming), EC 4.2.1.11
   2-Phospho-D-glycerate ⇌ H2O + Phosphoenolpyruvate  (cytosol)
   Genes: mca_mca_bin_89263_contig_77575_2934_3548

41. 2-Phosphonoacetaldehyde phosphonohydrolase, EC 3.11.1.1
   H2O + Phosphonoacetaldehyde → Phosphate + H+ + Acetaldehyde  (cytosol)
   Genes: mca_mca_bin_89263_contig_136962_2776_1976

42. ATP:D-fructose-6-phosphate 1-phosphotransferase, EC 2.7.1.11
   ATP + D-fructose-6-phosphate → H+ + ADP + D-fructose-1,6-bisphosphate  (cytosol)
   Genes: mca_mca_bin_89263_contig_21602_49_1221

43. CTP:D-fructose-6-phosphate 1-phosphotransferase, EC 2.7.1.11
   CTP + D-fructose-6-phosphate → H+ + D-fructose-1,6-bisphosphate + CDP  (cytosol)
   Genes: mca_mca_bin_89263_contig_21602_49_1221

44. UTP:D-fructose-6-phosphate 1-phosphotransferase, EC 2.7.1.11
   UTP + D-fructose-6-phosphate → H+ + UDP + D-fructose-1,6-bisphosphate  (cytosol)
   Genes: mca_mca_bin_89263_contig_21602_49_1221

45. ITP:D-fructose-6-phosphate 1-phosphotransferase, EC 2.7.1.11
   D-fructose-6-phosphate + ITP → H+ + D-fructose-1,6-bisphosphate + IDP  (cytosol)
   Genes: mca_mca_bin_89263_contig_21602_49_1221

46. 3-aminopropanal:NAD+ oxidoreductase, EC 1.2.1.19, 1.5.1.35
   2 H+ + NADH + beta-Alanine ⇌ H2O + NAD + 3-Aminopropanal  (cytosol)
   Genes: mca_mca_bin_89263_contig_118634_1313_3

47. alpha-D-Glucose 1-phosphate 1,6-phosphomutase, EC 5.4.2.2, 2.7.5.1
   Glucose-1-phosphate ⇌ D-glucose-6-phosphate  (cytosol)
   Genes: mca_mca_bin_89263_contig_149586_1728_2855

48. D-Ribose 1,5-phosphomutase, EC 5.4.2.2, 2.7.5.1
   Ribose 1-phosphate ⇌ ribose-5-phosphate  (cytosol)
   Genes: mca_mca_bin_89263_contig_149586_1728_2855

49. (S)-malate hydro-lyase (fumarate-forming), EC 4.2.1.2
   L-Malate ⇌ H2O + Fumarate  (cytosol)
   Genes: mca_mca_bin_89263_contig_146829_1779_394

50. butanal:NAD+ oxidoreductase (CoA-acylating), EC 1.2.1.10
   NAD + CoA + Butanal ⇌ H+ + NADH + Butyryl-CoA  (cytosol)
   Genes: mca_mca_bin_89263_contig_138006_435_1856

51. glycine synthase, EC 2.1.2.10
   NAD + Glycine + Tetrahydrofolate → CO2 + NH3 + NADH + 5-10-Methylenetetrahydrofolate  (cytosol)
   Genes: mca_mca_bin_89263_contig_136031_1851_2888

52. citrate hydroxymutase, EC 4.2.1.3, 4.2.1.4
   Citrate ⇌ Isocitrate  (cytosol)

53. Isocitrate:NAD+ oxidoreductase (decarboxylating), EC 1.1.1.286, 1.1.1.41
   NAD + Isocitrate → CO2 + NADH + 2-Oxoglutarate  (cytosol)
   Genes: (mca_mca_bin_89263_contig_106570_1_927 or mca_mca_bin_89263_contig_47226_963_64) and mca_mca_bin_89263_contig_74172_82_933

54. isocitrate hydro-lyase (cis-aconitate-forming), EC 4.2.1.3, 4.2.1.4
   Isocitrate ⇌ H2O + cis-Aconitate  (cytosol)

55. citrate hydro-lyase (cis-aconitate-forming), EC 4.2.1.3, 4.2.1.4
   Citrate ⇌ H2O + cis-Aconitate  (cytosol)

56. isocitrate hydro-lyase (cis-aconitate-forming), EC 4.2.1.3, 4.2.1.4
   D-threo-Isocitric acid ⇌ H2O + cis-Aconitate  (cytosol)

57. isocitrate hydro-lyase (cis-aconitate-forming), EC 4.2.1.3, 4.2.1.4
   D-erythro-Isocitric acid ⇌ H2O + cis-Aconitate  (cytosol)

58. glycolaldehyde:NAD+ oxidoreductase, EC 1.2.1.21
   H2O + NAD + Glycolaldehyde ⇌ 2 H+ + NADH + Glycolate  (cytosol)
   Genes: mca_mca_bin_89263_contig_118634_1322_3

59. Glycolate:oxygen 2-oxidoreductase, EC 1.1.3.15, 1.1.3.1
   O2 + Glycolate → H2O2 + Glyoxalate  (cytosol)
   Genes: mca_mca_bin_89263_contig_102825_1976_3103

60. Glycolate:NAD+ oxidoreductase, EC 1.1.1.29
   NAD + Glycolate → H+ + NADH + Glyoxalate  (cytosol)
   Genes: mca_mca_bin_89263_contig_165578_1422_514

61. Glycolate oxidase, EC 1.1.99.14
   Glycolate + Ubiquinone-8 → Glyoxalate + Ubiquinol-8  (cytosol)

62. Glycolate:(FAD) 2-oxidoreductase, EC 1.1.99.14
   H+ + Glycolate + FAD → Glyoxalate + FADH2  (cytosol)

63. D-Glycerate:NAD+ 2-oxidoreductase, EC 1.1.1.29
   NAD + Glycerate ⇌ H+ + NADH + Hydroxypyruvate  (cytosol)
   Genes: mca_mca_bin_89263_contig_165578_1422_514

64. D-Glycerate:NADP+ 2-oxidoreductase, EC 1.1.1.81
   NADP + Glycerate ⇌ H+ + NADPH + Hydroxypyruvate  (cytosol)
   Genes: mca_mca_bin_89263_contig_165578_1422_514

65. (S)-lactaldehyde:NAD+ oxidoreductase, EC 1.2.1.22
   H2O + NAD + L-Lactaldehyde → 2 H+ + NADH + L-Lactate  (cytosol)
   Genes: mca_mca_bin_89263_contig_118634_1322_3

66. 2-Phospho-D-glycerate 2,3-phosphomutase, EC 5.4.2.1, 2.7.5.3
   2-Phospho-D-glycerate ⇌ 3-Phosphoglycerate  (cytosol)
   Genes: mca_mca_bin_89263_contig_141944_1043_3

67. ATP:3-phospho-D-glycerate 1-phosphotransferase, EC 2.7.2.3
   ATP + 3-Phosphoglycerate ⇌ ADP + 1,3-Bisphospho-D-glycerate  (cytosol)
   Genes: mca_mca_bin_89263_contig_69029_777_1958

68. D-gluconate hydro-lyase (2-dehydro-3-deoxy-D-gluconate-forming), EC 4.2.1.39
   GLCN → H2O + 2-keto-3-deoxygluconate  (cytosol)
   Genes: mca_mca_bin_89263_contig_116755_868_1968 or mca_mca_bin_89263_contig_23776_3007_1793

69. ATP:2-dehydro-3-deoxy-D-gluconate 6-phosphotransferase, EC 2.7.1.45
   ATP + 2-keto-3-deoxygluconate → H+ + ADP + 2-Keto-3-deoxy-6-phosphogluconate  (cytosol)
   Genes: mca_mca_bin_89263_contig_114312_2_949

70. ATP:2-dehydro-3-deoxy-D-gluconate 6-phosphotransferase, EC 2.7.1.45
   ATP + 2-keto-3-deoxygluconate → H+ + ADP + 2-Dehydro-3-deoxy-D-galactonate 6-phosphate  (cytosol)
   Genes: mca_mca_bin_89263_contig_114312_2_949

71. L-Homoserine:NAD+ oxidoreductase, EC 1.1.1.3
   H+ + NADH + L-Aspartate4-semialdehyde → NAD + L-Homoserine  (cytosol)
   Genes: mca_mca_bin_89263_contig_141944_2301_1084

72. L-Homoserine:NADP+ oxidoreductase, EC 1.1.1.3
   H+ + NADPH + L-Aspartate4-semialdehyde → NADP + L-Homoserine  (cytosol)
   Genes: mca_mca_bin_89263_contig_141944_2301_1084

73. ATP:Sedoheptulose 7-phosphate 1-phosphotransferase, EC 2.7.1.11
   ATP + Sedoheptulose7-phosphate → H+ + ADP + Sedoheptulose 1,7-bisphosphate  (cytosol)
   Genes: mca_mca_bin_89263_contig_21602_49_1221

74. CTP:Sedoheptulose 7-phosphate 1-phosphotransferase, EC 2.7.1.11
   CTP + Sedoheptulose7-phosphate → H+ + CDP + Sedoheptulose 1,7-bisphosphate  (cytosol)
   Genes: mca_mca_bin_89263_contig_21602_49_1221

75. UTP:Sedoheptulose 7-phosphate 1-phosphotransferase, EC 2.7.1.11
   UTP + Sedoheptulose7-phosphate → H+ + UDP + Sedoheptulose 1,7-bisphosphate  (cytosol)
   Genes: mca_mca_bin_89263_contig_21602_49_1221

76. ITP:Sedoheptulose 7-phosphate 1-phosphotransferase, EC 2.7.1.11
   ITP + Sedoheptulose7-phosphate → H+ + IDP + Sedoheptulose 1,7-bisphosphate  (cytosol)
   Genes: mca_mca_bin_89263_contig_21602_49_1221

77. (1R,2S)-1-hydroxybutane-1,2,4-tricarboxylate:NAD+ oxidoreductase (decarboxylating), EC 1.1.1.87, 1.1.1.155
   NAD + Homoisocitrate → CO2 + NADH + 2-Oxoadipate  (cytosol)
   Genes: mca_mca_bin_89263_contig_74172_70_933

78. (S)-4-Amino-5-oxopentanoate 4,5-aminomutase, EC 5.4.3.8
   5-Aminolevulinate ⇌ L-Glutamate1-semialdehyde  (cytosol)
   Genes: mca_mca_bin_89263_contig_176793_1119_2378

79. L-Aspartate-4-semialdehyde:NADP+ oxidoreductase (phosphorylating), EC 1.2.1.11
   Phosphate + NADP + L-Aspartate4-semialdehyde ⇌ H+ + NADPH + 4-Phospho-L-aspartate  (cytosol)
   Genes: mca_mca_bin_89263_contig_118634_1313_3

80. Phenylacetaldehyde:NAD+ oxidoreductase, EC 1.2.1.39
   H2O + NAD + alpha-Tolualdehyde ⇌ H+ + NADH + PACT  (cytosol)
   Genes: mca_mca_bin_89263_contig_118634_1355_12

81. 2-phenylacetamide amidohydrolase, EC 3.5.1.4
   H2O + H+ + 2-Phenylacetamide → NH3 + PACT  (cytosol)
   Genes: mca_mca_bin_89263_contig_106256_1948_1214

82. 4-aminobutanal:NAD+ 1-oxidoreductase, EC 1.2.1.19, 1.5.1.35
   H2O + NAD + 4-Aminobutanal → 2 H+ + NADH + GABA  (cytosol)
   Genes: mca_mca_bin_89263_contig_118634_1313_3

83. D-Galactonate hydro-lyase, EC 4.2.1.6
   D-Galactonate → H2O + 2-Dehydro-3-deoxy-D-galactonate  (cytosol)
   Genes: mca_mca_bin_89263_contig_116755_868_1968 or mca_mca_bin_89263_contig_23776_3010_1793

84. Indole-3-acetamide amidohydrolase, EC 3.5.1.4
   H2O + Indole-3-acetamide → NH3 + Indoleacetate  (cytosol)
   Genes: mca_mca_bin_89263_contig_106256_1948_1214

85. 4-Guanidinobutanamide amidohydrolase, EC 3.5.1.4
   H2O + 4-Guanidinobutanamide → NH3 + 4-Guanidinobutanoate  (cytosol)
   Genes: mca_mca_bin_89263_contig_106256_1948_1214

86. ATP:D-tagatose-6-phosphate 1-phosphotransferase, EC 2.7.1.11
   ATP + D-Tagatose 6-phosphate → H+ + ADP + D-Tagatose 1,6-biphosphate  (cytosol)
   Genes: mca_mca_bin_89263_contig_21602_49_1221

87. CTP:D-Tagatose 6-phosphate 1-phosphotransferase, EC 2.7.1.11
   CTP + D-Tagatose 6-phosphate → H+ + CDP + D-Tagatose 1,6-biphosphate  (cytosol)
   Genes: mca_mca_bin_89263_contig_21602_49_1221

88. UTP:D-Tagatose 6-phosphate 1-phosphotransferase, EC 2.7.1.11
   UTP + D-Tagatose 6-phosphate → H+ + UDP + D-Tagatose 1,6-biphosphate  (cytosol)
   Genes: mca_mca_bin_89263_contig_21602_49_1221

89. ITP:D-Tagatose 6-phosphate 1-phosphotransferase, EC 2.7.1.11
   ITP + D-Tagatose 6-phosphate → H+ + IDP + D-Tagatose 1,6-biphosphate  (cytosol)
   Genes: mca_mca_bin_89263_contig_21602_49_1221

90. 4-Trimethylammoniobutanal:NAD+ 1-oxidoreductase, EC 1.2.1.47
   H2O + NAD + 4-Trimethylammoniobutanal ⇌ 2 H+ + NADH + gamma-butyrobetaine  (cytosol)
   Genes: mca_mca_bin_89263_contig_118634_1313_3

91. alpha-D-Hexose 1-phosphate 1,6-phosphomutase, EC 5.4.2.2, 2.7.5.1
   alpha-D-Hexose 1-phosphate ⇌ alpha-D-Hexose 6-phosphate  (cytosol)
   Genes: mca_mca_bin_89263_contig_149586_1728_2855

92. 3-Phospho-D-erythronate hydro-lyase, EC 4.2.1.11
   3-Phospho-D-erythronate ⇌ H2O + Phosphoenol-4-deoxy-3-tetrulosonate  (cytosol)
   Genes: mca_mca_bin_89263_contig_77575_2934_3548

93. 5-carboxymethyl-2-hydroxymuconic-semialdehyde:NAD+ oxidoreductase, EC 1.2.1.60
   H2O + NAD + 5-Carboxymethyl-2-hydroxymuconic semialdehyde ⇌ 2 H+ + NADH + 5-Carboxymethyl-2-hydroxymuconate  (cytosol)
   Genes: mca_mca_bin_89263_contig_118634_1313_3

94. Coenzyme B:coenzyme M:methanophenazine oxidoreductase, EC 1.8.98.1
   H+ + CoM-S-S-CoB + Dihydromethanophenazine → CoM + HTP + Methanophenazine  (cytosol)
   Genes: mca_mca_bin_89263_contig_164077_661_1560 and mca_mca_bin_89263_contig_31074_260_1933

95. Coenzyme B:coenzyme M:methanophenazine oxidoreductase (chemiosmosis), EC 1.8.98.1
   3 H+ [cytosol] + CoM-S-S-CoB [cytosol] + Dihydromethanophenazine [cytosol] ⇌ CoM [cytosol] + HTP [cytosol] + Methanophenazine [cytosol] + 2 H+ [extracellular space]
   Genes: mca_mca_bin_89263_contig_164077_661_1560 and mca_mca_bin_89263_contig_31074_260_1933

96. (1R,2S)-1-hydroxybutane-1,2,4-tricarboxylate:NAD+ oxidoreductase (decarboxylating), EC 1.1.1.87, 1.1.1.155
   NAD + Homoisocitrate ⇌ H+ + NADH + Oxaloglutarate  (cytosol)
   Genes: mca_mca_bin_89263_contig_74172_70_933

97. (1R,2S)-1-hydroxybutane-1,2,4-tricarboxylate:NAD+ oxidoreductase (decarboxylating), EC 1.1.1.87, 1.1.1.155
   H+ + Oxaloglutarate → CO2 + 2-Oxoadipate  (cytosol)
   Genes: mca_mca_bin_89263_contig_74172_70_933

98. AMID5, EC 3.5.1.4
   H2O + Acrylamide → NH3 + Acrylate  (cytosol)
   Genes: mca_mca_bin_89263_contig_106256_1948_1214

99. Acylamide aminohydrolase, EC 3.5.1.4
   H2O + Benzamide → NH3 + Benzoate  (cytosol)
   Genes: mca_mca_bin_89263_contig_106256_1948_1214

100. vanillin:NAD oxidoreductase, EC 1.2.1.67
   H2O + NAD + Vanillin → 2 H+ + NADH + Vanillate  (cytosol)
   Genes: mca_mca_bin_89263_contig_118634_1340_3

101. (S)-2-Hydroxy-acid:oxygen 2-oxidoreductase, EC 1.1.3.15, 1.1.3.1
   O2 + (S)-2-Hydroxyacid → H2O2 + 2-Oxo acid  (cytosol)
   Genes: mca_mca_bin_89263_contig_102825_1976_3103

102. Monocarboxylic acid amide amidohydrolase, EC 3.5.1.4
   H2O + Monocarboxylic acid amide → NH3 + Carboxylic acid  (cytosol)
   Genes: mca_mca_bin_89263_contig_106256_1948_1214

103. alpha-D-glucose 1,6-phosphomutase, EC 5.4.2.2, 2.7.5.1
   Glucose-1-phosphate ⇌ beta-D-Glucose 6-phosphate  (cytosol)
   Genes: mca_mca_bin_89263_contig_149586_1728_2855

104. Vanillin: NAD oxidoreductase (34dhbald), EC 1.2.1.67
   H2O + NAD + Protocatechualdehyde ⇌ H+ + NADH + Protocatechuate  (cytosol)
   Genes: mca_mca_bin_89263_contig_118634_1340_3

105. CTP:D-fructose-6-phosphate 1-phosphotransferase, EC 2.7.1.11
   CTP + 6-O-phosphonato-beta-D-fructofuranose → H+ + CDP + 1,6-di-O-phosphonato-beta-D-fructofuranose  (cytosol)
   Genes: mca_mca_bin_89263_contig_21602_49_1221

106. UTP:D-fructose-6-phosphate 1-phosphotransferase, EC 2.7.1.11
   UTP + 6-O-phosphonato-beta-D-fructofuranose → H+ + UDP + 1,6-di-O-phosphonato-beta-D-fructofuranose  (cytosol)
   Genes: mca_mca_bin_89263_contig_21602_49_1221

107. ITP:D-fructose-6-phosphate 1-phosphotransferase, EC 2.7.1.11
   ITP + 6-O-phosphonato-beta-D-fructofuranose → H+ + IDP + 1,6-di-O-phosphonato-beta-D-fructofuranose  (cytosol)
   Genes: mca_mca_bin_89263_contig_21602_49_1221

108. D-Ribose 1,5-phosphomutase, EC 5.4.2.2, 2.7.5.1
   Ribose 1-phosphate ⇌ alpha-D-Ribose 5-phosphate  (cytosol)
   Genes: mca_mca_bin_89263_contig_149586_1728_2855

109. citrate hydroxymutase, EC 4.2.1.3, 4.2.1.4
   Citrate ⇌ D-threo-Isocitric acid  (cytosol)

110. isocitrate dehydrogenase (NAD+), EC 1.1.1.286, 1.1.1.41
   NAD + D-threo-Isocitric acid → CO2 + NADH + 2-Oxoglutarate  (cytosol)
   Genes: (mca_mca_bin_89263_contig_106570_1_927 or mca_mca_bin_89263_contig_47226_963_64) and mca_mca_bin_89263_contig_74172_82_933

111. citrate hydroxymutase, EC 4.2.1.3, 4.2.1.4
   Citrate ⇌ D-erythro-Isocitric acid  (cytosol)

112. ATP:D-fructose-6-phosphate 1-phosphotransferase, EC 2.7.1.11
   ATP + 6-O-phosphonato-beta-D-fructofuranose → H+ + ADP + 1,6-di-O-phosphonato-beta-D-fructofuranose  (cytosol)
   Genes: mca_mca_bin_89263_contig_21602_49_1221

113. glutamine synthetase, putative, EC 6.3.1.2
   NH3 + ATP + Undecaprenyl-diphospho-N-acetylmuramoyl-(N-acetylglucosamine)-L-alanyl-D-glutamyl-L-lysyl-D-alanyl-D-alanine → Phosphate + H+ + ADP + Undecaprenyl-diphospho-N-acetylmuramoyl-(N-acetylglucosamine)-L-alanyl-D-glutaminyl-L-lysyl-D-alanyl-D-alanine  (cytosol)
   Genes: mca_mca_bin_89263_contig_84514_591_4

114. glutamine synthetase, putative, EC 6.3.1.2
   NH3 + ATP + Undecaprenyl-diphospho-N-acetylmuramoyl--N-acetylglucosamine-L-ala-D-glu-meso-2-6-diaminopimeloyl-D-ala-D-ala → Phosphate + H+ + ADP + Undecaprenyl-diphospho-N-acetylmuramoyl-(N-acetylglucosamine)-L-alanyl-D-glutaminyl-meso-2,6-diaminopimeloyl-D-alanyl-D-alanine  (cytosol)
   Genes: mca_mca_bin_89263_contig_84514_591_4

115. Nicotinamidase, EC 3.5.1.4
   H2O + Nicotinamide → NH3 + Niacin  (cytosol)
   Genes: mca_mca_bin_89263_contig_106256_1948_1214

116. Nitrous-oxide:(acceptor) oxidoreductase (NO-forming), EC 1.7.99.7, 1.7.2.5
   Quinol + 2 NO ⇌ H2O + Chinone + Nitrous oxide  (cytosol)

117. nitric oxide reductase (cytochrome c), EC 1.7.99.7, 1.7.2.5
   H2O [cytosol] + 2 Cytochrome c3+ [cytosol] + Nitrous oxide [cytosol] ⇌ 2 Cytochrome c2+ [cytosol] + 2 H+ [extracellular space] + 2 NO [cytosol]

Genes: mca_mca_bin_89263_contig_126434_1730_777, mca_mca_bin_89263_contig_16327_367_1269, mca_mca_bin_89263_contig_140853_1363_2277, mca_mca_bin_89263_contig_118634_1322_3, mca_mca_bin_89263_contig_138006_435_1856, mca_mca_bin_89263_contig_92756_328_1317, mca_mca_bin_89263_contig_84514_591_4, mca_mca_bin_89263_contig_118634_1313_3, mca_mca_bin_89263_contig_45777_1772_603, mca_mca_bin_89263_contig_92756_1398_2390, mca_mca_bin_89263_contig_106256_1948_1214, mca_mca_bin_89263_contig_106570_1203_2141, mca_mca_bin_89263_contig_47226_963_1, mca_mca_bin_89263_contig_3745_904_2127, mca_mca_bin_89263_contig_10679_759_1595, mca_mca_bin_89263_contig_102825_1976_3103, mca_mca_bin_89263_contig_77575_2934_3548, mca_mca_bin_89263_contig_106570_1_927, mca_mca_bin_89263_contig_47226_963_64, mca_mca_bin_89263_contig_74172_82_933, mca_mca_bin_89263_contig_165578_1422_514, mca_mca_bin_89263_contig_136962_2776_1976, mca_mca_bin_89263_contig_21602_49_1221, mca_mca_bin_89263_contig_149586_1728_2855, mca_mca_bin_89263_contig_71911_12_755, mca_mca_bin_89263_contig_114312_2_949, mca_mca_bin_89263_contig_116755_739_1896, mca_mca_bin_89263_contig_86435_468_1517, mca_mca_bin_89263_contig_146829_1779_394, mca_mca_bin_89263_contig_149586_456_1553, mca_mca_bin_89263_contig_136031_1851_2888, mca_mca_bin_89263_contig_69029_777_1958, mca_mca_bin_89263_contig_141944_1043_3, mca_mca_bin_89263_contig_116755_868_1968, mca_mca_bin_89263_contig_23776_3007_1793, mca_mca_bin_89263_contig_141944_2301_1084, mca_mca_bin_89263_contig_74172_70_933, mca_mca_bin_89263_contig_176793_1119_2378, mca_mca_bin_89263_contig_162243_707_1606, mca_mca_bin_89263_contig_22688_2354_1479, mca_mca_bin_89263_contig_118634_1355_12, mca_mca_bin_89263_contig_23776_3010_1793, mca_mca_bin_89263_contig_34588_1963_1070, mca_mca_bin_89263_contig_106912_1965_901, mca_mca_bin_89263_contig_164077_661_1560, mca_mca_bin_89263_contig_31074_260_1933, mca_mca_bin_89263_contig_118634_1340_3, mca_mca_bin_89263_contig_136503_1216_2, mca_mca_bin_89263_contig_138312_1075_2877, mca_mca_bin_89263_contig_126909_3131_2406, mca_mca_bin_89263_contig_165802_1880_453, mca_mca_bin_89263_contig_138312_1069_2892, mca_mca_bin_89263_contig_138312_2950_3948